One subsystem of Path2Models BMID000000142449, a genome-scale metabolic model of Staphylococcus aureus subsp. aureus HO 5096 0412: 15 reactions and 16 genes.
The model assigns no subsystems; reactions are grouped by the KEGG pathway of their KEGG reaction, so a group may be only a fragment of its pathway. Arrows are two-way because the pipeline did not curate directions.

- D-fructofuranose 1,6-bisphosphate(4-) ⇌ D-glyceraldehyde 3-phosphate + glycerone phosphate in the intracellular. D-fructose-1,6-bisphosphate D-glyceraldehyde-3-phosphate-lyase (glycerone-phosphate-forming) (EC 4.1.2.13), encoded by SAEMRSA15_20330 or SAEMRSA15_25100.
- H(+) + NADH(2-) + 3-phosphonato-D-glyceroyl phosphate(4-) ⇌ D-glyceraldehyde 3-phosphate + NAD(+) + phosphate in the intracellular. D-glyceraldehyde-3-phosphate:NAD+ oxidoreductase (phosphorylating) (EC 1.2.1.12, 1.2.1.13, 1.2.1.59), encoded by SAEMRSA15_06990 or SAEMRSA15_15970.
- glycerone phosphate ⇌ D-glyceraldehyde 3-phosphate in the intracellular. D-glyceraldehyde-3-phosphate aldose-ketose-isomerase (EC 5.3.1.1), encoded by SAEMRSA15_07010.
- sedoheptulose 7-phosphate(2-) + D-glyceraldehyde 3-phosphate ⇌ D-xylulose 5-phosphate(2-) + D-ribose 5-phosphate in the intracellular. Sedoheptulose-7-phosphate:D-glyceraldehyde-3-phosphate glycolaldehyde transferase (EC 2.2.1.1), encoded by SAEMRSA15_11890.
- D-ribulose 5-phosphate(2-) ⇌ D-ribose 5-phosphate in the intracellular. D-ribose-5-phosphate aldose-ketose-isomerase (EC 5.3.1.20, 5.3.1.6), encoded by SAEMRSA15_22330.
- D-xylulose 5-phosphate(2-) ⇌ D-ribulose 5-phosphate(2-) in the intracellular. D-Ribulose-5-phosphate 3-epimerase (EC 5.1.3.1), encoded by SAEMRSA15_10550.
- D-xylulose 5-phosphate(2-) + D-erythrose 4-phosphate(2-) ⇌ D-glyceraldehyde 3-phosphate + beta-D-fructofuranose 6-phosphate(2-) in the intracellular. D-Fructose 6-phosphate:D-glyceraldehyde-3-phosphate glycolaldehyde transferase (EC 2.2.1.1), encoded by SAEMRSA15_11890.
- H(+) + 3-phosphonato-D-glyceroyl phosphate(4-) + NADPH ⇌ NADP(+) + D-glyceraldehyde 3-phosphate + phosphate in the intracellular. D-glyceraldehyde-3-phosphate:NADP+ oxidoreductase (phosphorylating) (EC 1.2.1.13, 1.2.1.59), encoded by SAEMRSA15_06990 or SAEMRSA15_15970.
- H2O + D-fructofuranose 1,6-bisphosphate(4-) ⇌ beta-D-fructofuranose 6-phosphate(2-) + phosphate in the intracellular. D-Fructose-1,6-bisphosphate 1-phosphohydrolase (EC 3.1.3.11), encoded by SAEMRSA15_24140 or SAEMRSA15_16080.
- NAD(+) + (S)-malate ⇌ NADH(2-) + CO(2) + pyruvate in the intracellular. (S)-malate:NAD+ oxidoreductase (decarboxylating) (EC 1.1.1.38, 1.1.1.39, 1.1.1.40, 4.1.1.3), encoded by SAEMRSA15_06950 or SAEMRSA15_16110.
- CO(2) + ADP + phosphoenolpyruvate ⇌ ATP + oxaloacetate in the intracellular. ATP:oxaloacetate carboxy-lyase (transphosphorylating;phosphoenolpyruvate-forming) (EC 4.1.1.49), encoded by SAEMRSA15_16990.
- H(+) + oxaloacetate + phosphate ⇌ CO(2) + H2O + phosphoenolpyruvate in the intracellular. phosphate:oxaloacetate carboxy-lyase (adding phosphate;phosphoenolpyruvate-forming) (EC 4.1.1.31), encoded by SAEMRSA15_16990.
- pyruvate + L-glutamate ⇌ 2-oxoglutarate + L-alanine zwitterion in the intracellular. L-Alanine:2-oxoglutarate aminotransferase (EC 2.6.1.2), encoded by SAEMRSA15_13010 or SAEMRSA15_16180.
- D-erythrose 4-phosphate(2-) + glycerone phosphate ⇌ sedoheptulose 1,7-bisphosphate(4-) in the intracellular. Sedoheptulose 1,7-bisphosphate D-glyceraldehyde-3-phosphate-lyase (EC 4.1.2.-, 4.1.2.13), encoded by SAEMRSA15_20330 or SAEMRSA15_25100.
- 3-phosphonato-D-glyceroyl phosphate(4-) + ADP ⇌ 3-phospho-D-glycerate + ATP in the intracellular. ATP:3-phospho-D-glycerate 1-phosphotransferase (EC 2.7.2.3), encoded by SAEMRSA15_07000.

Genes: SAEMRSA15_20330, SAEMRSA15_25100, SAEMRSA15_06990, SAEMRSA15_15970, SAEMRSA15_07010, SAEMRSA15_24140, SAEMRSA15_16080, SAEMRSA15_07000, SAEMRSA15_16990, SAEMRSA15_11890, SAEMRSA15_22330, SAEMRSA15_10550, SAEMRSA15_06950, SAEMRSA15_16110, SAEMRSA15_13010, SAEMRSA15_16180

Subsystem: Carbon fixation in photosynthetic organisms